# Fatty acid degradation - Mycobacterium tuberculosis CCDC5079
KEGG pathway mte00071
Organism: Mycobacterium tuberculosis CCDC5079 (Prokaryotes > Bacteria > Actinomycetota > Mycobacterium)
Projected from a reference pathway through KEGG orthologs, so not all of it need apply to this organism.
Class: Metabolism > Lipid metabolism

## beta-Oxidation (module M00087, complete in this genome)
Step 1: Palmitoyl-CoA => trans-Hexadec-2-enoyl-CoA. Palmitoyl-CoA + FAD <=> trans-Hexadec-2-enoyl-CoA + FADH2 (R01279, EC 1.3.8.7, 1.3.8.8). Catalysed by acyl-CoA dehydrogenase: CCDC5079_0900, CCDC5079_0117, CCDC5079_0216, CCDC5079_2895, CCDC5079_0140; long-chain-acyl-CoA dehydrogenase: CCDC5079_2500.
Step 2: trans-Hexadec-2-enoyl-CoA <=> (S)-3-Hydroxyhexadecanoyl-CoA. (S)-3-Hydroxyhexadecanoyl-CoA <=> trans-Hexadec-2-enoyl-CoA + H2O (R04738, EC 4.2.1.17). Catalysed by enoyl-CoA hydratase: CCDC5079_0988, CCDC5079_2292, CCDC5079_1368, CCDC5079_2796; 3-hydroxyacyl-CoA dehydrogenase / enoyl-CoA hydratase / 3-hydroxybutyryl-CoA epimerase: CCDC5079_0795.
Step 3: (S)-3-Hydroxyhexadecanoyl-CoA <=> 3-Oxopalmitoyl-CoA. (S)-3-Hydroxyhexadecanoyl-CoA + NAD+ <=> 3-Oxopalmitoyl-CoA + NADH + H+ (R04737, EC 1.1.1.35). Catalysed by 3-hydroxyacyl-CoA dehydrogenase / enoyl-CoA hydratase / 3-hydroxybutyryl-CoA epimerase: CCDC5079_0795.
Step 4: 3-Oxopalmitoyl-CoA <=> Tetradecanoyl-CoA + Acetyl-CoA. Tetradecanoyl-CoA + Acetyl-CoA <=> CoA + 3-Oxopalmitoyl-CoA (R03991, EC 2.3.1.16). Catalysed by acetyl-CoA acyltransferase: CCDC5079_2559.
Step 5: Tetradecanoyl-CoA => trans-Tetradec-2-enoyl-CoA. Tetradecanoyl-CoA + FAD <=> trans-Tetradec-2-enoyl-CoA + FADH2 (R03990, EC 1.3.8.7, 1.3.8.8). Catalysed by acyl-CoA dehydrogenase: CCDC5079_0900, CCDC5079_0117, CCDC5079_0216, CCDC5079_2895, CCDC5079_0140; long-chain-acyl-CoA dehydrogenase: CCDC5079_2500.
Step 6: trans-Tetradec-2-enoyl-CoA <=> (S)-3-Hydroxytetradecanoyl-CoA. (S)-3-Hydroxytetradecanoyl-CoA <=> trans-Tetradec-2-enoyl-CoA + H2O (R04740, EC 4.2.1.17). Catalysed by enoyl-CoA hydratase: CCDC5079_0988, CCDC5079_2292, CCDC5079_1368, CCDC5079_2796; 3-hydroxyacyl-CoA dehydrogenase / enoyl-CoA hydratase / 3-hydroxybutyryl-CoA epimerase: CCDC5079_0795.
Step 7: (S)-3-Hydroxytetradecanoyl-CoA <=> 3-Oxotetradecanoyl-CoA. (S)-3-Hydroxytetradecanoyl-CoA + NAD+ <=> 3-Oxotetradecanoyl-CoA + NADH (R04739, EC 1.1.1.35). Catalysed by 3-hydroxyacyl-CoA dehydrogenase / enoyl-CoA hydratase / 3-hydroxybutyryl-CoA epimerase: CCDC5079_0795.
Step 8: 3-Oxotetradecanoyl-CoA <=> Lauroyl-CoA + Acetyl-CoA. Lauroyl-CoA + Acetyl-CoA <=> CoA + 3-Oxotetradecanoyl-CoA (R03858, EC 2.3.1.16). Catalysed by acetyl-CoA acyltransferase: CCDC5079_2559.
Step 9: Lauroyl-CoA => 2-trans-Dodecenoyl-CoA. Lauroyl-CoA + FAD <=> 2-trans-Dodecenoyl-CoA + FADH2 (R03857, EC 1.3.8.7, 1.3.8.8). Catalysed by acyl-CoA dehydrogenase: CCDC5079_0900, CCDC5079_0117, CCDC5079_0216, CCDC5079_2895, CCDC5079_0140; long-chain-acyl-CoA dehydrogenase: CCDC5079_2500.
Step 10: 2-trans-Dodecenoyl-CoA <=> (S)-3-Hydroxydodecanoyl-CoA. (S)-3-Hydroxydodecanoyl-CoA <=> 2-trans-Dodecenoyl-CoA + H2O (R04170, EC 4.2.1.17). Catalysed by enoyl-CoA hydratase: CCDC5079_0988, CCDC5079_2292, CCDC5079_1368, CCDC5079_2796; 3-hydroxyacyl-CoA dehydrogenase / enoyl-CoA hydratase / 3-hydroxybutyryl-CoA epimerase: CCDC5079_0795.
Step 11: (S)-3-Hydroxydodecanoyl-CoA <=> 3-Oxododecanoyl-CoA. (S)-3-Hydroxydodecanoyl-CoA + NAD+ <=> 3-Oxododecanoyl-CoA + NADH + H+ (R04741, EC 1.1.1.35). Catalysed by 3-hydroxyacyl-CoA dehydrogenase / enoyl-CoA hydratase / 3-hydroxybutyryl-CoA epimerase: CCDC5079_0795.
Step 12: 3-Oxododecanoyl-CoA <=> Decanoyl-CoA + Acetyl-CoA. Decanoyl-CoA + Acetyl-CoA <=> CoA + 3-Oxododecanoyl-CoA (R04742, EC 2.3.1.16). Catalysed by acetyl-CoA acyltransferase: CCDC5079_2559.
Step 13: Decanoyl-CoA => trans-Dec-2-enoyl-CoA. Decanoyl-CoA + FAD <=> trans-Dec-2-enoyl-CoA + FADH2 (R04754, EC 1.3.8.7, 1.3.8.8). Catalysed by acyl-CoA dehydrogenase: CCDC5079_0900, CCDC5079_0117, CCDC5079_0216, CCDC5079_2895, CCDC5079_0140; long-chain-acyl-CoA dehydrogenase: CCDC5079_2500.
Step 14: trans-Dec-2-enoyl-CoA <=> (S)-Hydroxydecanoyl-CoA. (S)-Hydroxydecanoyl-CoA <=> trans-Dec-2-enoyl-CoA + H2O (R04744, EC 4.2.1.17). Catalysed by enoyl-CoA hydratase: CCDC5079_0988, CCDC5079_2292, CCDC5079_1368, CCDC5079_2796; 3-hydroxyacyl-CoA dehydrogenase / enoyl-CoA hydratase / 3-hydroxybutyryl-CoA epimerase: CCDC5079_0795.
Step 15: (S)-Hydroxydecanoyl-CoA <=> 3-Oxodecanoyl-CoA. Reaction R04743. No gene is listed for this step.
Step 16: 3-Oxodecanoyl-CoA <=> Octanoyl-CoA + Acetyl-CoA. Octanoyl-CoA + Acetyl-CoA <=> CoA + 3-Oxodecanoyl-CoA (R03778, EC 2.3.1.16). Catalysed by acetyl-CoA acyltransferase: CCDC5079_2559.
Step 17: Octanoyl-CoA => trans-Oct-2-enoyl-CoA. Octanoyl-CoA + FAD <=> trans-Oct-2-enoyl-CoA + FADH2 (R03777, EC 1.3.8.7, 1.3.8.8). Catalysed by acyl-CoA dehydrogenase: CCDC5079_0900, CCDC5079_0117, CCDC5079_0216, CCDC5079_2895, CCDC5079_0140; long-chain-acyl-CoA dehydrogenase: CCDC5079_2500.
Step 18: trans-Oct-2-enoyl-CoA <=> (S)-3-Hydroxyoctanoyl-CoA. (S)-3-Hydroxyoctanoyl-CoA <=> trans-Oct-2-enoyl-CoA + H2O (R04746, EC 4.2.1.17). Catalysed by enoyl-CoA hydratase: CCDC5079_0988, CCDC5079_2292, CCDC5079_1368, CCDC5079_2796; 3-hydroxyacyl-CoA dehydrogenase / enoyl-CoA hydratase / 3-hydroxybutyryl-CoA epimerase: CCDC5079_0795.
Step 19: (S)-3-Hydroxyoctanoyl-CoA <=> 3-Oxooctanoyl-CoA. (S)-3-Hydroxyoctanoyl-CoA + NAD+ <=> 3-Oxooctanoyl-CoA + NADH + H+ (R04745, EC 1.1.1.35). Catalysed by 3-hydroxyacyl-CoA dehydrogenase / enoyl-CoA hydratase / 3-hydroxybutyryl-CoA epimerase: CCDC5079_0795.
Step 20: 3-Oxooctanoyl-CoA <=> Hexanoyl-CoA + Acetyl-CoA. Hexanoyl-CoA + Acetyl-CoA <=> CoA + 3-Oxooctanoyl-CoA (R04747, EC 2.3.1.16). Catalysed by acetyl-CoA acyltransferase: CCDC5079_2559.
Step 21: Hexanoyl-CoA => trans-Hex-2-enoyl-CoA. Hexanoyl-CoA + FAD <=> trans-Hex-2-enoyl-CoA + FADH2 (R04751, EC 1.3.8.7, 1.3.8.8). Catalysed by acyl-CoA dehydrogenase: CCDC5079_0900, CCDC5079_0117, CCDC5079_0216, CCDC5079_2895, CCDC5079_0140; long-chain-acyl-CoA dehydrogenase: CCDC5079_2500.
Step 22: trans-Hex-2-enoyl-CoA <=> (S)-Hydroxyhexanoyl-CoA. (S)-Hydroxyhexanoyl-CoA <=> trans-Hex-2-enoyl-CoA + H2O (R04749, EC 4.2.1.17). Catalysed by enoyl-CoA hydratase: CCDC5079_0988, CCDC5079_2292, CCDC5079_1368, CCDC5079_2796; 3-hydroxyacyl-CoA dehydrogenase / enoyl-CoA hydratase / 3-hydroxybutyryl-CoA epimerase: CCDC5079_0795.
Step 23: (S)-Hydroxyhexanoyl-CoA <=> 3-Oxohexanoyl-CoA. (S)-Hydroxyhexanoyl-CoA + NAD+ <=> 3-Oxohexanoyl-CoA + NADH + H+ (R04748, EC 1.1.1.35). Catalysed by 3-hydroxyacyl-CoA dehydrogenase / enoyl-CoA hydratase / 3-hydroxybutyryl-CoA epimerase: CCDC5079_0795.
Step 24: 3-Oxohexanoyl-CoA <=> Butanoyl-CoA + Acetyl-CoA. Acetyl-CoA + Butanoyl-CoA <=> CoA + 3-Oxohexanoyl-CoA (R01177, EC 2.3.1.16, 2.3.1.9). Catalysed by acetyl-CoA C-acetyltransferase: CCDC5079_0844, CCDC5079_0794, CCDC5079_3264, CCDC5079_3287, CCDC5079_3297, CCDC5079_1226, CCDC5079_1724, CCDC5079_0227, CCDC5079_0992; acetyl-CoA acyltransferase: CCDC5079_2559.
Step 25: Butanoyl-CoA => Crotonoyl-CoA. Butanoyl-CoA + FAD <=> FADH2 + Crotonoyl-CoA (R01175, EC 1.3.8.7). Catalysed by acyl-CoA dehydrogenase: CCDC5079_0900, CCDC5079_0117, CCDC5079_0216, CCDC5079_2895, CCDC5079_0140.
Step 26: Crotonoyl-CoA <=> (S)-3-Hydroxybutanoyl-CoA. (S)-3-Hydroxybutanoyl-CoA <=> Crotonoyl-CoA + H2O (R03026, EC 4.2.1.17). Catalysed by enoyl-CoA hydratase: CCDC5079_0988, CCDC5079_2292, CCDC5079_1368, CCDC5079_2796; 3-hydroxyacyl-CoA dehydrogenase / enoyl-CoA hydratase / 3-hydroxybutyryl-CoA epimerase: CCDC5079_0795.
Step 27: (S)-3-Hydroxybutanoyl-CoA <=> Acetoacetyl-CoA. (S)-3-Hydroxybutanoyl-CoA + NAD+ <=> Acetoacetyl-CoA + NADH + H+ (R01975, EC 1.1.1.35). Catalysed by 3-hydroxyacyl-CoA dehydrogenase / enoyl-CoA hydratase / 3-hydroxybutyryl-CoA epimerase: CCDC5079_0795.
Step 28: Acetoacetyl-CoA <=> Acetyl-CoA. 2 Acetyl-CoA <=> CoA + Acetoacetyl-CoA (R00238, EC 2.3.1.16, 2.3.1.9). Catalysed by acetyl-CoA C-acetyltransferase: CCDC5079_0844, CCDC5079_0794, CCDC5079_3264, CCDC5079_3287, CCDC5079_3297, CCDC5079_1226, CCDC5079_1724, CCDC5079_0227, CCDC5079_0992; acetyl-CoA acyltransferase: CCDC5079_2559.

## Further reactions
  Hexadecanoic acid <=> Palmitoyl-CoA. ATP + Hexadecanoic acid + CoA <=> AMP + Palmitoyl-CoA + Diphosphate (R01280, EC 6.2.1.3). Catalysed by long-chain-fatty-acid---CoA ligase: CCDC5079_2023.
  (S)-3-Hydroxybutanoyl-CoA <=> (R)-3-Hydroxybutanoyl-CoA (R03276, EC 5.1.2.3). Catalysed by 3-hydroxyacyl-CoA dehydrogenase / enoyl-CoA hydratase / 3-hydroxybutyryl-CoA epimerase: CCDC5079_0795.
  Acyl-carrier protein + Long-chain fatty acid <=> Long-chain acyl-[acyl-carrier protein]. ATP + Long-chain fatty acid + Acyl-carrier protein <=> AMP + Diphosphate + Long-chain acyl-[acyl-carrier protein] (R01406, EC 6.2.1.20). Catalysed by long-chain-fatty-acid--[acyl-carrier-protein] ligase: CCDC5079_1245.
  Glutaryl-CoA => Crotonoyl-CoA. Glutaryl-CoA + FAD <=> FADH2 + Crotonoyl-CoA + CO2 (R02487, EC 1.3.8.6). Catalysed by glutaryl-CoA dehydrogenase: CCDC5079_0374.
  Primary alcohol <=> Aldehyde. Primary alcohol + NAD+ <=> Aldehyde + NADH + H+ (R00623, EC 1.1.1.1). Catalysed by alcohol dehydrogenase: CCDC5079_1427; S-(hydroxymethyl)glutathione dehydrogenase / alcohol dehydrogenase: CCDC5079_0704; alcohol dehydrogenase, propanol-preferring: CCDC5079_1719.
  Aldehyde <=> Fatty acid. Aldehyde + NAD+ + H2O <=> Fatty acid + NADH + H+ (R00631, EC 1.2.1.3). Catalysed by aldehyde dehydrogenase (NAD+): CCDC5079_0710, CCDC5079_0133, CCDC5079_0208.
  Fatty acid => omega-Hydroxy fatty acid. Fatty acid + Oxygen + 2 Reduced rubredoxin + 2 H+ <=> omega-Hydroxy fatty acid + 2 Oxidized rubredoxin + H2O (R01347, EC 1.14.15.3). Catalysed by alkane 1-monooxygenase: CCDC5079_3000.
  Oxidized rubredoxin => Reduced rubredoxin. 2 Reduced rubredoxin + NAD+ + H+ <=> 2 Oxidized rubredoxin + NADH (R02000, EC 1.18.1.3). Catalysed by 3-phenylpropionate/trans-cinnamate dioxygenase ferredoxin reductase component: CCDC5079_1726.
  Reduced rubredoxin + Alkane => Primary alcohol + Oxidized rubredoxin. Alkane + 2 Reduced rubredoxin + Oxygen + 2 H+ <=> 2 Oxidized rubredoxin + Primary alcohol + H2O (R02281, EC 1.14.15.3). Catalysed by alkane 1-monooxygenase: CCDC5079_3000.

## Modules complete in this genome
  beta-Oxidation, acyl-CoA synthesis (M00086)
  beta-Oxidation (M00087)
